Primary bile acid biosynthesis in Finegoldia magna ATCC 29328
Subsystem of 334413.6 (emmamglass/PATHGENN), a genome-scale metabolic model of Finegoldia magna ATCC 29328. It holds 4 reactions and 1 gene.
The model file names no subsystems; reactions are grouped by the subsystem or pathway that their identifiers have in BiGG, VMH, KEGG or MetaCyc, so a group may be only a fragment of its pathway.
Identifiers like cpe:CPE0709 are KEGG genes, often of other species, which seem to stand in for this genome's matching genes.

- Glycochenodeoxycholate + H2O ⇌ Chenodiol + Glycine in the cytosol. Glycochenodeoxycholate amidohydrolase (EC 3.5.1.24), encoded by cpe:CPE0709.
- Glycocholate + H2O ⇌ Cholate + Glycine in the cytosol. Glycocholate amidohydrolase (EC 3.5.1.24), encoded by cpe:CPE0709.
- Taurocholate + H2O ⇌ Taurine + Cholate in the cytosol. Taurocholate amidohydrolase (EC 3.5.1.24), encoded by cpe:CPE0709.
- Taurochenodeoxycholate + H2O ⇌ Taurine + Chenodiol in the cytosol. chenodeoxycholoyltaurine amidohydrolase (EC 3.5.1.24, 3.5.1.74), encoded by cpe:CPE0709.